L_acidophilus_La_14 (BioSystemsUM/lab_models): Pentose phosphate pathway
Organism: an organism or community that the file does not name
10 reactions and 10 genes.
The model file names no subsystems; reactions are grouped by the subsystem or pathway that their identifiers have in BiGG, VMH, KEGG or MetaCyc, so a group may be only a fragment of its pathway.

1. Phosphofructokinase (s7p) (PFK_3), EC 2.7.1, 2.7.1.11
   ATP + Sedoheptulose 7-phosphate → ADP + H+ + Sedoheptulose 1,7-bisphosphate  (cytoplasm)
   Genes: LA14_0973

2. Glucose 6 phosphate isomerase (G6PI), EC 5.1.3.15, 5.3.1.9
   Alpha-D-glucose 6 phosphate ⇌ Beta D glucose 6 phosphate  (cytoplasm)
   Genes: LA14_0775

3. Glucose 6-phosphate dehydrogenase (g6p-B) (G6PBDHh), EC 1.1.1.363, 1.1.1.49
   Beta D glucose 6 phosphate + NADP+ → 6-phospho-D-glucono-1,5-lactone + H+ + NADPH  (cytoplasm)
   Genes: LA14_0408

4. 6-phosphogluconolactonase (PGL), EC 3.1.1.31
   6-phospho-D-glucono-1,5-lactone + H2O → 6-Phospho-D-gluconate + H+  (cytoplasm)
   Genes: LA14_0681

5. Phosphogluconate dehydrogenase (GND), EC 1.1.1.351, 1.1.1.44
   6-Phospho-D-gluconate + NADP+ → CO2 + NADPH + D-Ribulose 5-phosphate  (cytoplasm)
   Genes: LA14_1961

6. D-Ribulose-5-Phosphate 3-Epimerase (RPE), EC 5.1.3.1
   D-Ribulose 5-phosphate ⇌ D-Xylulose 5-phosphate  (cytoplasm)
   Genes: LA14_1316

7. Phosphoketolase (xylulose-5-phosphate utilizing) (PKETX)
   Phosphate + D-Xylulose 5-phosphate → Acetyl phosphate + Glyceraldehyde 3-phosphate + H2O  (cytoplasm)
   Genes: LA14_0629

8. Transketolase (TKT1), EC 2.2.1.1
   Glyceraldehyde 3-phosphate + Sedoheptulose 7-phosphate ⇌ Alpha-D-Ribose 5-phosphate + D-Xylulose 5-phosphate  (cytoplasm)
   Genes: LA14_1484 or LA14_1485

9. Ribose-5-phosphate isomerase (RPI), EC 5.3.1.6
   Alpha-D-Ribose 5-phosphate ⇌ D-Ribulose 5-phosphate  (cytoplasm)
   Genes: LA14_1184

10. Transketolase (TKT2), EC 2.2.1.1
   Beta-D-Fructose 6-phosphate + Glyceraldehyde 3-phosphate ⇌ D-Erythrose 4-phosphate + D-Xylulose 5-phosphate  (cytoplasm)
   Genes: LA14_1484 or LA14_1485